Nitrogen metabolism in Olegusella massiliensis KHD7
Subsystem of EMBL GEMs Olegusella massiliensis KHD7, a genome-scale metabolic model of Olegusella massiliensis KHD7. It holds 3 reactions and 4 genes.
The model file names no subsystems; reactions are grouped by the subsystem or pathway that their identifiers have in BiGG, VMH, KEGG or MetaCyc, so a group may be only a fragment of its pathway.

reaction | equation | compartment | EC | gene rule | PMID
CBMKr: Carbamate kinase | ATP + CO2 + Ammonium <=> ADP + Carbamoyl phosphate + 2 H+ | cytosol | 2.7.2.2 | WP_021734768.1 | -
NORRDX: Nitric oxide reductase (rubredoxin) | 2 H+ + 2 Nitric oxide + 2 Rubredoxin reduced => H2O + Nitrous oxide + 2 Rubredoxin oxidized | cytosol | - | (WP_021735716.1 and WP_068540239.1) or (WP_068540239.1 and WP_082911243.1) | -
NTRIR4pp: Nitrite Reductase (Menaquinole-8, periplasm) | 3 Menaquinol 8 [cytosol] + 2 H+ [periplasm] + Nitrite [periplasm] => 3 Menaquinone 8 [cytosol] + 2 H2O [periplasm] + Ammonium [periplasm] | several | - | - | -

Genes: WP_021734768.1, WP_021735716.1, WP_068540239.1, WP_082911243.1